One subsystem of filtered-Reactions.tbl (DriesClose/Validation-PaRMMoSaHN), a genome-scale metabolic model of an organism or community that the file does not name: 20 reactions and 2 genes.

- CoA + 3-Oxoadipyl-CoA → Acetyl-CoA + Succinyl-CoA in the cytosol. Succinyl-CoA:acetyl-CoA C-acyltransferase (EC 2.3.1.9, 2.3.1.16), encoded by EABAIN_08110 or EABAIN_09725.
- Acetyl-CoA + Propionyl-CoA ⇌ CoA + 2-Methylacetoacetyl-CoA in the cytosol. acetyl-CoA:propanoyl-CoA 2-C-acetyltransferase (EC 2.3.1.9, 2.3.1.16), encoded by EABAIN_08110 or EABAIN_09725.
- Acetyl-CoA + Butyryl-CoA ⇌ CoA + 3-Oxohexanoyl-CoA in the cytosol. butanoyl-CoA:acetyl-CoA C-butanoyltransferase (EC 2.3.1.9, 2.3.1.16), encoded by EABAIN_08110 or EABAIN_09725.
- Acetyl-CoA + Octanoyl-CoA ⇌ CoA + 3-Oxodecanoyl-CoA in the cytosol. Octanoyl-CoA:acetyl-CoA C-acyltransferase (EC 2.3.1.9, 2.3.1.16), encoded by EABAIN_08110 or EABAIN_09725.
- Acetyl-CoA + Myristoyl-CoA ⇌ CoA + 3-Oxopalmitoyl-CoA in the cytosol. myristoyl-CoA:acetylCoA C-myristoyltransferase (EC 2.3.1.9, 2.3.1.16), encoded by EABAIN_08110 or EABAIN_09725.
- Acetyl-CoA + Decanoyl-CoA ⇌ CoA + 3-Oxododecanoyl-CoA in the cytosol. Decanoyl-CoA:acetyl-CoA C-acyltransferase (EC 2.3.1.9, 2.3.1.16), encoded by EABAIN_08110 or EABAIN_09725.
- Acetyl-CoA + Hexanoyl-CoA ⇌ CoA + 3-Oxooctanoyl-CoA in the cytosol. Hexanoyl-CoA:acetyl-CoA C-acyltransferase (EC 2.3.1.9, 2.3.1.16), encoded by EABAIN_08110 or EABAIN_09725.
- CoA + Benzoyl acetyl-CoA ⇌ H+ + Acetyl-CoA + Benzoyl-CoA in the cytosol. rxn03796 (EC 2.3.1.9, 2.3.1.16), encoded by EABAIN_08110 or EABAIN_09725.
- Acetyl-CoA + Acyl-CoA ⇌ CoA + 3-Oxoacyl-CoA in the cytosol. Acyl-CoA:acetyl-CoA C-acyltransferase (EC 2.3.1.9, 2.3.1.16), encoded by EABAIN_08110 or EABAIN_09725.
- Acetyl-CoA + Lauroyl-CoA ⇌ CoA + 3-Oxotetradecanoyl-CoA in the cytosol. Lauroyl-CoA:acetyl-CoA C-acyltransferase (EC 2.3.1.9, 2.3.1.16), encoded by EABAIN_08110 or EABAIN_09725.
- Acetyl-CoA + OPC6-CoA ⇌ CoA + 3-Oxo-OPC8-CoA in the cytosol. rxn07681 (EC 2.3.1.9, 2.3.1.16), encoded by EABAIN_08110 or EABAIN_09725.
- Acetyl-CoA + OPC4-CoA ⇌ CoA + 3-Oxo-OPC6-CoA in the cytosol. rxn07685 (EC 2.3.1.9, 2.3.1.16), encoded by EABAIN_08110 or EABAIN_09725.
- Acetyl-CoA + (+)-7-Isojasmonic acid CoA ⇌ CoA + 3-Oxo-OPC4-CoA in the cytosol. rxn07689 (EC 2.3.1.9, 2.3.1.16), encoded by EABAIN_08110 or EABAIN_09725.
- Acetyl-CoA + (4Z,7Z,10Z,13Z,16Z,19Z)-Docosahexaenoyl-CoA ⇌ CoA + (6Z,9Z,12Z,15Z,18Z,21Z)-3-Oxotetracosahexa-6,9,12,15,18,21-enoyl-CoA in the cytosol. rxn07727 (EC 2.3.1.9, 2.3.1.16), encoded by EABAIN_08110 or EABAIN_09725.
- Acetyl-CoA + (4Z,7Z,10Z,13Z,16Z)-Docosapentaenoyl-CoA ⇌ CoA + (6Z,9Z,12Z,15Z,18Z)-3-Oxotetracosapenta-6,9,12,15,18-enoyl-CoA in the cytosol. rxn07743 (EC 2.3.1.9, 2.3.1.16), encoded by EABAIN_08110 or EABAIN_09725.
- CoA + 7-Methyl-3-oxo-6-octenoyl-CoA ⇌ Acetyl-CoA + 5-Methylhex-4-enoyl-CoA in the cytosol. 7-methyl-3-oxo-6-octenoyl-CoA:acetyl-CoA C-acyltransferase (EC 2.3.1.9, 2.3.1.16), encoded by EABAIN_08110 or EABAIN_09725.
- CoA + 5-Methyl-3-oxo-4-hexenoyl-CoA ⇌ H+ + Acetyl-CoA + Dimethylacryloyl-CoA in the cytosol. 3-methylcrotonyl-CoA:acetyl-CoA C-acyltransferase (EC 2.3.1.9, 2.3.1.16), encoded by EABAIN_08110 or EABAIN_09725.
- ATP + CoA + Ferulate → PPi + H+ + AMP + Feruloyl-CoA in the cytosol. Ferulate:CoA ligase (AMP-forming) (EC 6.2.1.34), no gene assigned.
- CoA + 3alpha,7alpha-Dihydroxy-5beta-24-oxocholestanoyl-CoA → Propionyl-CoA + Chenodeoxyglycocholoyl-CoA in the cytosol. acetyl-CoA C-acyltransferase, putative / 3-ketoacyl-CoA thiolase, putative (EC 2.3.1.9, 2.3.1.16), encoded by EABAIN_08110 or EABAIN_09725.
- CoA + 3-Oxostearoyl-CoA → H+ + Acetyl-CoA + Palmitoyl-CoA in the cytosol. 3-ketoacyl-CoA thiolase (EC 2.3.1.9, 2.3.1.16), encoded by EABAIN_08110 or EABAIN_09725.

Genes: EABAIN_08110, EABAIN_09725

Subsystem: 4-hydroxybenzoate biosynthesis III (plants)